AGORA2 Escherichia coli 90 0091: Pentose and glucuronate interconversions
Organism: Escherichia coli 90 0091
27 reactions and 45 genes.

1. arabinose-5-phosphate isomerase, EC 5.3.1.13
   D-ribulose 5-phosphate(2-) ⇌ D-Arabinose 5-phosphate  (cytosol)
   Genes: BC08_RS23105 or BC08_RS21140

2. L-Arabitol:NAD+ 1-oxidoreductase
   L-arabinitol + NAD+ ⇌ L-arabinose + H+ + NADH  (cytosol)
   Genes: WP_001186359.1

3. L-arabinitol:NADP oxidoreductase, EC 1.1.1.21
   L-arabinitol + NADP+ ⇌ L-arabinose + H+ + NADPH  (cytosol)
   Genes: WP_001186359.1

4. L-arabinose isomerase, EC 5.3.1.4
   L-arabinose ⇌ L-Ribulose  (cytosol)
   Genes: (BC08_RS01810 or WP_000151715.1) or (BC08_RS16325 or BC08_RS13335 or BC08_RS16235 or WP_001170658.1)

5. altronate hydrolase, EC 4.2.1.7
   D-Altronate → 2-Dehydro-3-deoxy-D-gluconate + H2O  (cytosol)
   Genes: BC08_RS22560 or WP_001199352.1

6. 2-dehydro-3-deoxygluconokinase, EC 2.7.1.178, 2.7.1.45
   2-Dehydro-3-deoxy-D-gluconate + ATP → 2-Dehydro-3-deoxy-D-gluconate 6-phosphate + ADP + H+  (cytosol)
   Genes: BC08_RS24865

7. 2-deoxy-D-gluconate 3-dehydrogenase
   2-Dehydro-3-deoxy-D-gluconate + NAD+ ⇌ 2,5-Diketo-3-deoxy-D-gluconate + H+ + NADH  (cytosol)
   Genes: BC08_RS21135 or WP_000603526.1

8. 2-deoxy-D-gluconate 3-dehydrogenase
   2-Deoxy-D-gluconate + NAD+ ⇌ 3-Dehydro-2-deoxy-D-gluconate + H+ + NADH  (cytosol)
   Genes: BC08_RS21135 or WP_000603526.1

9. D ribose aldose ketose isomerase
   D-ribose ⇌ D-ribulose  (cytosol)
   Genes: BC08_RS11165

10. L-Galactono-1,4-lactone:oxygen 3-oxidoreductase
   L-Galactono-1,4-lactone + O2 ⇌ L-ascorbate + Hydrogen peroxide + H+  (cytosol)
   Genes: WP_000853959.1

11. D-Galactono-1,4-lactone hydroxyacylhydrolase
   gamma-D-Galactonolactone + H2O ⇌ D-Galactonate + H+  (cytosol)
   Genes: WP_000635546.1

12. ATP:D-galacturonate 1-phosphotransferase
   ATP + D-Galacturonate ⇌ ADP + D-Galacturonate 1-phosphate  (cytosol)
   Genes: WP_001295424.1

13. glucuronate isomerase (D-glucuronate), EC 5.3.1.12
   D-glucuronate ⇌ D-Fructuronate  (cytosol)
   Genes: WP_000187445.1 or BC08_RS22565

14. Mannonate oxidoreductase, EC 1.1.1.57
   D-Mannonate + NAD+ ⇌ D-Fructuronate + H+ + NADH  (cytosol)
   Genes: (WP_001457642.1 or BC08_RS01010 or BC08_RS12605) or WP_000208194.1

15. glucuronate isomerase (D-galacturonate), EC 5.3.1.12
   D-Galacturonate ⇌ D-Tagaturonate  (cytosol)
   Genes: BC08_RS22565 or WP_000187445.1

16. tagaturonate reductase, EC 1.1.1.58
   D-Altronate + NAD+ ⇌ H+ + NADH + D-Tagaturonate  (cytosol)
   Genes: WP_000854633.1 or BC08_RS12480

17. 3-keto-L-gulonate 6-phosphate decarboxylase, EC 4.1.1.85
   3-keto-L-gulonate-6-phosphate + H+ → CO2 + L-Xylulose 5-phosphate  (cytosol)
   Genes: BC08_RS28810

18. L-ribulose-5-phosphate 3-epimerase, EC 5.1.3.22, 5.-.-.-
   L-Ribulose 5-phosphate ⇌ L-Xylulose 5-phosphate  (cytosol)
   Genes: 1005400.3.4440_38.peg or 1005400.3.5404_37.peg

19. lacaldehyde reductase (R-propane-1,2-diol forming), EC 1.1.1.77
   H+ + (R)-lactaldehyde + NADH ⇌ (R)-propane-1,2-diol + NAD+  (cytosol)
   Genes: WP_000013588.1 or BC08_RS20915

20. Lacaldehyde reductase (R-propane-1,2-diol forming), NADPH, EC 1.1.1.21
   H+ + (R)-lactaldehyde + NADPH ⇌ (R)-propane-1,2-diol + NADP+  (cytosol)
   Genes: WP_001186359.1

21. D-mannonate hydrolyase, EC 4.2.1.8
   D-Mannonate → 2-Dehydro-3-deoxy-D-gluconate + H2O  (cytosol)
   Genes: BC08_RS01005 or WP_000438581.1

22. ATP:D-ribulose-5-phosphate 1-phosphotransferase, EC 2.7.1.19
   ATP + D-ribulose 5-phosphate(2-) ⇌ ADP + H+ + D-Ribulose 1,5-bisphosphate  (cytosol)
   Genes: WP_001274677.1 or BC08_RS01400

23. L-ribulose-phosphate 4-epimerase, EC 5.1.3.4
   L-Ribulose 5-phosphate ⇌ D-xylulose 5-phosphate(2-)  (cytosol)
   Genes: BC08_RS01805 or WP_000888654.1

24. Rhamnulokinase, EC 2.7.1.5
   ATP + L-xylulose ⇌ ADP + H+ + L-Xylulose 1-phosphate  (cytosol)
   Genes: BC08_RS27120 or WP_000144081.1

25. UDP-glucose 4,6-hydro-lyase (UDP-4-dehydro-6-deoxy-D-glucose-forming)
   UDPglucose ⇌ H2O + UDP-4-dehydro-6-deoxy-D-glucose  (cytosol)
   Genes: BC08_RS01005 or WP_000438581.1

26. UDPglucoseNAD+ oxidoreductase, EC 1.1.1.22
   H2O + 2 NAD+ + UDPglucose ⇌ 3 H+ + 2 NADH + UDP-D-glucuronate  (cytosol)
   Genes: BC08_RS16210 or WP_000704871.1

27. xylose isomerase, EC 5.3.1.5
   aldehydo-D-xylose ⇌ D-xylulose  (cytosol)
   Genes: (BC08_RS25110 or WP_001149589.1) or (WP_000789986.1 or BC08_RS27820)